One subsystem of YT_bin_22_pep (JianfengLiu1/Biohydrogen_GEMs_iMeta), a genome-scale metabolic model of an organism or community that the file does not name: 8 reactions and 6 genes.
The model file names no subsystems; reactions are grouped by the subsystem or pathway that their identifiers have in BiGG, VMH, KEGG or MetaCyc, so a group may be only a fragment of its pathway.

reaction | equation | compartment | EC | gene rule | PMID
Alkaline phosphatase (Dihydroneopterin) | 2-Amino-4-hydroxy-6-(erythro-1,2,3-trihydroxypropyl)dihydropteridine triphosphate + 3 H2O -> Dihydroneopterin + 2 H+ + 3 Phosphate | cytosol | - | YT_bin_22_GM001713 | -
Nucleotide phosphatase | Nicotinate D-ribonucleoside + Phosphate <-> Nicotinate + Alpha-D-Ribose 1-phosphate + H+ | cytosol | - | - | -
Pyridoxal kinase | ATP + Pyridoxal -> ADP + Pyridoxal 5'-phosphate + H+ | cytosol | - | - | -
Hydrogen peroxide reductase (thioredoxin) | Hydrogen peroxide + Reduced thioredoxin -> 2 H2O + Oxidized thioredoxin | cytosol | 1.11.1.15, 1.11.1.16 | YT_bin_22_GM003944 or (YT_bin_22_GM003944 and YT_bin_22_GM004177) | -
Thiamine diphosphokinase | ATP + Thiamin -> AMP + Thiamine diphosphate + H+ | cytosol | - | - | -
Glycine-cleavage complex | GcvH N6-(lipoyl)lysine + Glycine + H+ -> CO2 + S-Aminomethyldihydrolipoylprotein (gcvH) | cytosol | - | YT_bin_22_GM003604 and YT_bin_22_GM003605 and YT_bin_22_GM003606 | -
Glycine cleavage complex | S-Aminomethyldihydrolipoylprotein (gcvH) + 5,6,7,8-Tetrahydrofolate -> Dihydrolipolprotein (gcvH) + 5,10-Methylenetetrahydrofolate + Ammonium | cytosol | - | YT_bin_22_GM003606 | -
Glycine-cleavage complex | Dihydrolipolprotein (gcvH) + NAD+ <-> GcvH N6-(lipoyl)lysine + H+ + NADH | cytosol | - | YT_bin_22_GM003606 | -

Subsystem: Cofactor and Prosthetic Group Metabolism